Methane metabolism (AlexandruMihai18/Cellular-Signaling-Benchmark): Glycolysis / Gluconeogenesis
Organism: an organism or community that the file does not name
4 reactions.
The model file names no subsystems; reactions are grouped by the subsystem or pathway that their identifiers have in BiGG, VMH, KEGG or MetaCyc, so a group may be only a fragment of its pathway.

reaction | equation | compartment | EC | gene rule | PMID
rnR00658: rn:R00658 | 2-Phospho-D-glycerate <-> Phosphoenolpyruvate | methane metabolism | - | - | -
rnR01518: rn:R01518 | 2-Phospho-D-glycerate -> 3-Phosphoglycerate | methane metabolism | - | - | -
rnR00235: rn:R00235 | Acetate <-> Acetyl-CoA | methane metabolism | - | - | -
rnR01196: rn:R01196 | Acetyl-CoA -> Pyruvate | methane metabolism | - | - | -